Porphyrin metabolism - Microbacterium sp. che218
KEGG pathway micm00860
Organism: Microbacterium sp. che218 (Prokaryotes > Bacteria > Actinomycetota > Microbacterium)
The steps and any description are KEGG's general ones. This genome's genes are matched to them by orthology.
Only part of this genome's gene assignments is listed here.
Class: Metabolism > Metabolism of cofactors and vitamins

Heme biosynthesis, plants and bacteria, glutamate => heme (module M00121, partly present)
Step 1: L-Glutamate => L-Glutamyl-tRNA(Glu). tRNA(Glu) + L-Glutamate + ATP <=> L-Glutamyl-tRNA(Glu) + Diphosphate + AMP (R05578, EC 6.1.1.17). Catalysed by glutamyl-tRNA synthetase: gltX (CHE218_02370).
Step 2: L-Glutamyl-tRNA(Glu) => (S)-4-Amino-5-oxopentanoate. L-Glutamyl-tRNA(Glu) + NADPH + H+ <=> (S)-4-Amino-5-oxopentanoate + tRNA(Glu) + NADP+ (R04109, EC 1.2.1.70). Catalysed by glutamyl-tRNA reductase: CHE218_23460.
Step 3: (S)-4-Amino-5-oxopentanoate => 5-Aminolevulinate. 5-Aminolevulinate <=> (S)-4-Amino-5-oxopentanoate (R02272, EC 5.4.3.8). Catalysed by glutamate-1-semialdehyde 2,1-aminomutase: hemL (CHE218_23560).
Step 4: 5-Aminolevulinate => Porphobilinogen. 2 5-Aminolevulinate <=> Porphobilinogen + 2 H2O (R00036, EC 4.2.1.24). Catalysed by porphobilinogen synthase: hemB (CHE218_23550).
Step 5: Porphobilinogen => Hydroxymethylbilane. 4 Porphobilinogen + H2O <=> Hydroxymethylbilane + 4 Ammonia (R00084, EC 2.5.1.61). Catalysed by hydroxymethylbilane synthase: hemC (CHE218_23530).
Step 6: Hydroxymethylbilane => Uroporphyrinogen III. Reaction R03165.
Step 7: Uroporphyrinogen III => Coproporphyrinogen III. Uroporphyrinogen III <=> Coproporphyrinogen III + 4 CO2 (R03197, EC 4.1.1.37). Catalysed by uroporphyrinogen decarboxylase: hemE (CHE218_23470).
Step 8: Coproporphyrinogen III => Protoporphyrinogen IX. Reaction R03220 or R06895.
Step 9: Protoporphyrinogen IX => Protoporphyrin. Protoporphyrinogen IX + 3 Oxygen <=> Protoporphyrin + 3 Hydrogen peroxide (R03222, EC 1.3.3.4). Catalysed by protoporphyrinogen/coproporphyrinogen III oxidase: hemG (CHE218_23480).
Step 10: Protoporphyrin => Heme. Reaction R00310.

Siroheme biosynthesis, glutamyl-tRNA => siroheme (module M00846, partly present)
Step 1: L-Glutamyl-tRNA(Glu) => (S)-4-Amino-5-oxopentanoate. Reaction R04109 (CHE218_23460), as in step 2 of module M00121.
Step 2: (S)-4-Amino-5-oxopentanoate => 5-Aminolevulinate. Reaction R02272 (hemL), as in step 3 of module M00121.
Step 3: 5-Aminolevulinate => Porphobilinogen. Reaction R00036 (hemB), as in step 4 of module M00121.
Step 4: Porphobilinogen => Hydroxymethylbilane. Reaction R00084 (hemC), as in step 5 of module M00121.
Step 5: Hydroxymethylbilane => Uroporphyrinogen III. Reaction R03165.
Step 6: Uroporphyrinogen III => Precorrin 2. 2 S-Adenosyl-L-methionine + Uroporphyrinogen III <=> 2 S-Adenosyl-L-homocysteine + Precorrin 2 (R03194, EC 2.1.1.107). Catalysed by uroporphyrin-III C-methyltransferase / precorrin-2 dehydrogenase / sirohydrochlorin ferrochelatase: cobA (CHE218_13910).
Step 7: Precorrin 2 => Sirohydrochlorin. Precorrin 2 + NAD+ <=> Sirohydrochlorin + NADH + H+ (R03947, EC 1.3.1.76). Catalysed by uroporphyrin-III C-methyltransferase / precorrin-2 dehydrogenase / sirohydrochlorin ferrochelatase: cobA.
Step 8: Sirohydrochlorin => Siroheme. Siroheme + 2 H+ <=> Fe2+ + Sirohydrochlorin (R02864, EC 4.99.1.4). Catalysed by uroporphyrin-III C-methyltransferase / precorrin-2 dehydrogenase / sirohydrochlorin ferrochelatase: cobA.

Further reactions
- Coproporphyrinogen III => Coproporphyrin III. Coproporphyrinogen III + 3 Oxygen <=> Coproporphyrin III + 3 Hydrogen peroxide (R04178, EC 1.3.3.15). Catalysed by protoporphyrinogen/coproporphyrinogen III oxidase: hemG.
- Uroporphyrinogen I => Coproporphyrinogen I. Uroporphyrinogen I <=> Coproporphyrinogen I + 4 CO2 (R04972, EC 4.1.1.37). Catalysed by uroporphyrinogen decarboxylase: hemE.
- Heme O => Heme A. Heme O + H2O + 2 Acceptor <=> Heme A + 2 Reduced acceptor (R07412, EC 1.17.99.9). Catalysed by heme a synthase: CHE218_07250.
